428 (emmaatlls/git_repository_emma): Exchange and demand reactions
Organism: an organism or community that the file does not name
15 reactions.

Boundary reactions, extracellular space, both ways: Trans 4 Hydroxy L proline; Arbutin 6-phosphate; Cellobiose; Beta D glucose 6 phosphate; D-Malate; D-Mannitol 1-phosphate; L-Rhamnose; Alpha,alpha'-Trehalose 6-phosphate.
Boundary reactions, cytosol, leaves the system: 5'-deoxyribose; 5-Methylthio-5-deoxy-D-ribulose 1-phosphate; 2-Octaprenyl-6-hydroxyphenol; P-Cresol; Aminoacetaldehyde; Heme O C49H56FeN4O5; Molybdate.